Model Exported from COBRA Toolbox (segrelab/Prochlorococcus_Model): Selenocompound metabolism
Organism: Prochlorococcus marinus subsp. pastoris str. CCMP1986
12 reactions and 11 genes.

1. ATP:selenate adenylyltransferase
   ATP + Selenate => Diphosphate + Adenylylselenate  (cytoplasm)
   Genes: COBRAProtein91

2. AMP,sulfite:(acceptor) oxidoreductase
   FAD + 4 H+ + Adenylylselenate => AMP + FADH2 + Selenite  (cytoplasm)

3. Hydrogen selenide:NADP+ oxidoreductase
   3 NADPH + 3 H+ + Selenite => 3 H2O + 3 NADP+ + Hydrogen selenide  (cytoplasm)
   Genes: COBRAProtein83 and COBRAProtein397

4. ATP:selenide, water phosphotransferase
   H2O + ATP + Hydrogen selenide <=> Orthophosphate + AMP + Selenophosphoric acid  (cytoplasm)
   Genes: COBRAProtein127

5. O3-Acetyl-L-serine acetate-lyase
   O-Acetyl-L-serine + Hydrogen selenide => Acetate + L-Selenocysteine  (cytoplasm)
   Genes: COBRAProtein37 and COBRAProtein158

6. L-selenocysteine selenide-lyase
   L-Selenocysteine + Plastoquinol => L-Alanine + Hydrogen selenide + Plastoquinone  (cytoplasm)
   Genes: COBRAProtein21

7. Selenocystathionine Lysteine-lyase
   H2O + L-Selenocystathionine <=> Ammonia + 2-Oxobutanoate + L-Selenocysteine  (cytoplasm)
   Genes: COBRAProtein159 and COBRAProtein160

8. O-phosphorylhomoserine:selenocysteine Se-(3-amino-3-carboxypropyl)transferase
   O-Phospho-L-homoserine + L-Selenocysteine => Orthophosphate + L-Selenocystathionine  (cytoplasm)
   Genes: COBRAProtein159 and COBRAProtein160

9. Selenocystathionine L-homocysteine-lyase
   H2O + L-Selenocystathionine => Ammonia + Pyruvate + Selenohomocysteine  (cytoplasm)

10. 5-methyltetrahydropteroyltri-L-glutamate:L-selenohomocysteine Se-methyltransferase
   5-Methyltetrahydrofolate + Selenohomocysteine => Tetrahydrofolate + L-Selenomethionine  (cytoplasm)
   Genes: COBRAProtein313

11. Selenomethionine:tRNAMet ligase
   ATP + tRNA + L-Selenomethionine => Diphosphate + AMP + Selenomethionyl-tRNA(Met)  (cytoplasm)
   Genes: COBRAProtein311

12. L-Serine hydro-lyase
   H2O + L-Selenocystathionine => L-Serine + Selenohomocysteine  (cytoplasm)
   Genes: COBRAProtein37 and COBRAProtein158